A KEGG organism pathway
Organism: Mycolicibacterium psychrotolerans (Prokaryotes > Bacteria > Actinomycetota > Mycolicibacterium)
Genes are placed on KEGG's reference pathway by orthology. The organism may not use every step.

## Reaction sequence 1
1) Acetyl-[acyl-carrier protein] + Malonyl-[acyl-carrier protein] => Acetoacetyl-[acp]. Acetyl-[acyl-carrier protein] + Malonyl-[acyl-carrier protein] <=> Acetoacetyl-[acp] + CO2 + Acyl-carrier protein (R04355, EC 2.3.1.179, 2.3.1.-). Catalysed by 3-oxoacyl-[acyl-carrier-protein] synthase II: fabF (MPSYJ_50320); fatty acid synthase, bacteria type: MPSYJ_26890.
2) Acetoacetyl-[acp] => (3R)-3-Hydroxybutanoyl-[acyl-carrier protein]. (3R)-3-Hydroxybutanoyl-[acyl-carrier protein] + NADP+ <=> Acetoacetyl-[acp] + NADPH + H+ (R04533, EC 1.1.1.100, 2.3.1.-). Catalysed by 3-oxoacyl-[acyl-carrier protein] reductase: fabG_1 (MPSYJ_06290), MPSYJ_13650, MPSYJ_16010, MPSYJ_18910, MPSYJ_25970, MPSYJ_33780, fabG_4 (MPSYJ_46420); fatty acid synthase, bacteria type: MPSYJ_26890.
3) (3R)-3-Hydroxybutanoyl-[acyl-carrier protein] => But-2-enoyl-[acyl-carrier protein]. (3R)-3-Hydroxybutanoyl-[acyl-carrier protein] <=> But-2-enoyl-[acyl-carrier protein] + H2O (R04428, EC 2.3.1.-). Catalysed by fatty acid synthase, bacteria type: MPSYJ_26890.
4) But-2-enoyl-[acyl-carrier protein] => Butyryl-[acp]. Butyryl-[acp] + NAD+ <=> But-2-enoyl-[acyl-carrier protein] + NADH + H+ (R04429, EC 2.3.1.-). Catalysed by fatty acid synthase, bacteria type: MPSYJ_26890.
5) Butyryl-[acp] + Malonyl-[acyl-carrier protein] => 3-Oxohexanoyl-[acp]. Butyryl-[acp] + Malonyl-[acyl-carrier protein] <=> 3-Oxohexanoyl-[acp] + CO2 + Acyl-carrier protein (R04952, EC 2.3.1.179, 2.3.1.-). Catalysed by 3-oxoacyl-[acyl-carrier-protein] synthase II: fabF; fatty acid synthase, bacteria type: MPSYJ_26890.
6) 3-Oxohexanoyl-[acp] => (3R)-3-Hydroxyhexanoyl-[acyl-carrier protein]. (3R)-3-Hydroxyhexanoyl-[acyl-carrier protein] + NADP+ <=> 3-Oxohexanoyl-[acp] + NADPH + H+ (R04953, EC 1.1.1.100, 2.3.1.-). Catalysed by 3-oxoacyl-[acyl-carrier protein] reductase: fabG_1, MPSYJ_13650, MPSYJ_16010, MPSYJ_18910, MPSYJ_25970, MPSYJ_33780, fabG_4; fatty acid synthase, bacteria type: MPSYJ_26890.
7) (3R)-3-Hydroxyhexanoyl-[acyl-carrier protein] => trans-Hex-2-enoyl-[acp]. (3R)-3-Hydroxyhexanoyl-[acyl-carrier protein] <=> trans-Hex-2-enoyl-[acp] + H2O (R04954, EC 2.3.1.-). Catalysed by fatty acid synthase, bacteria type: MPSYJ_26890.
8) trans-Hex-2-enoyl-[acp] => Hexanoyl-[acp]. Hexanoyl-[acp] + NAD+ <=> trans-Hex-2-enoyl-[acp] + NADH + H+ (R04955, EC 2.3.1.-). Catalysed by fatty acid synthase, bacteria type: MPSYJ_26890.
9) Hexanoyl-[acp] + Malonyl-[acyl-carrier protein] => 3-Oxooctanoyl-[acp]. Hexanoyl-[acp] + Malonyl-[acyl-carrier protein] <=> 3-Oxooctanoyl-[acp] + CO2 + Acyl-carrier protein (R04957, EC 2.3.1.179, 2.3.1.-). Catalysed by 3-oxoacyl-[acyl-carrier-protein] synthase II: fabF; fatty acid synthase, bacteria type: MPSYJ_26890.
10) 3-Oxooctanoyl-[acp] => (3R)-3-Hydroxyoctanoyl-[acyl-carrier protein]. (3R)-3-Hydroxyoctanoyl-[acyl-carrier protein] + NADP+ <=> 3-Oxooctanoyl-[acp] + NADPH + H+ (R04536, EC 1.1.1.100, 2.3.1.-). Catalysed by 3-oxoacyl-[acyl-carrier protein] reductase: fabG_1, MPSYJ_13650, MPSYJ_16010, MPSYJ_18910, MPSYJ_25970, MPSYJ_33780, fabG_4; fatty acid synthase, bacteria type: MPSYJ_26890.
11) (3R)-3-Hydroxyoctanoyl-[acyl-carrier protein] => trans-Oct-2-enoyl-[acp]. (3R)-3-Hydroxyoctanoyl-[acyl-carrier protein] <=> trans-Oct-2-enoyl-[acp] + H2O (R04537, EC 2.3.1.-). Catalysed by fatty acid synthase, bacteria type: MPSYJ_26890.
12) trans-Oct-2-enoyl-[acp] => Octanoyl-[acp]. Octanoyl-[acp] + NAD+ <=> trans-Oct-2-enoyl-[acp] + NADH + H+ (R04958, EC 2.3.1.-). Catalysed by fatty acid synthase, bacteria type: MPSYJ_26890.
13) Octanoyl-[acp] + Malonyl-[acyl-carrier protein] => 3-Oxodecanoyl-[acp]. Octanoyl-[acp] + Malonyl-[acyl-carrier protein] <=> 3-Oxodecanoyl-[acp] + CO2 + Acyl-carrier protein (R04960, EC 2.3.1.179, 2.3.1.-). Catalysed by 3-oxoacyl-[acyl-carrier-protein] synthase II: fabF; fatty acid synthase, bacteria type: MPSYJ_26890.
14) 3-Oxodecanoyl-[acp] => (3R)-3-Hydroxydecanoyl-[acyl-carrier protein]. (3R)-3-Hydroxydecanoyl-[acyl-carrier protein] + NADP+ <=> 3-Oxodecanoyl-[acp] + NADPH (R04534, EC 1.1.1.100, 2.3.1.-). Catalysed by 3-oxoacyl-[acyl-carrier protein] reductase: fabG_1, MPSYJ_13650, MPSYJ_16010, MPSYJ_18910, MPSYJ_25970, MPSYJ_33780, fabG_4; fatty acid synthase, bacteria type: MPSYJ_26890.
15) (3R)-3-Hydroxydecanoyl-[acyl-carrier protein] => trans-Dec-2-enoyl-[acp]. (3R)-3-Hydroxydecanoyl-[acyl-carrier protein] <=> trans-Dec-2-enoyl-[acp] + H2O (R04535, EC 2.3.1.-). Catalysed by fatty acid synthase, bacteria type: MPSYJ_26890.
16) trans-Dec-2-enoyl-[acp] => Decanoyl-[acp]. Decanoyl-[acp] + NAD+ <=> trans-Dec-2-enoyl-[acp] + NADH + H+ (R04961, EC 2.3.1.-). Catalysed by fatty acid synthase, bacteria type: MPSYJ_26890.
17) Decanoyl-[acp] + Malonyl-[acyl-carrier protein] => 3-Oxododecanoyl-[acp]. Decanoyl-[acp] + Malonyl-[acyl-carrier protein] <=> 3-Oxododecanoyl-[acp] + CO2 + Acyl-carrier protein (R04963, EC 2.3.1.179, 2.3.1.-). Catalysed by 3-oxoacyl-[acyl-carrier-protein] synthase II: fabF; fatty acid synthase, bacteria type: MPSYJ_26890.
18) 3-Oxododecanoyl-[acp] => (3R)-3-Hydroxydodecanoyl-[acyl-carrier protein]. (3R)-3-Hydroxydodecanoyl-[acyl-carrier protein] + NADP+ <=> 3-Oxododecanoyl-[acp] + NADPH + H+ (R04964, EC 1.1.1.100, 2.3.1.-). Catalysed by 3-oxoacyl-[acyl-carrier protein] reductase: fabG_1, MPSYJ_13650, MPSYJ_16010, MPSYJ_18910, MPSYJ_25970, MPSYJ_33780, fabG_4; fatty acid synthase, bacteria type: MPSYJ_26890.
19) (3R)-3-Hydroxydodecanoyl-[acyl-carrier protein] => trans-Dodec-2-enoyl-[acp]. (3R)-3-Hydroxydodecanoyl-[acyl-carrier protein] <=> trans-Dodec-2-enoyl-[acp] + H2O (R04965, EC 2.3.1.-). Catalysed by fatty acid synthase, bacteria type: MPSYJ_26890.
20) trans-Dodec-2-enoyl-[acp] => Dodecanoyl-[acyl-carrier protein]. Dodecanoyl-[acyl-carrier protein] + NAD+ <=> trans-Dodec-2-enoyl-[acp] + NADH + H+ (R04724, EC 2.3.1.-). Catalysed by fatty acid synthase, bacteria type: MPSYJ_26890.
21) Dodecanoyl-[acyl-carrier protein] + Malonyl-[acyl-carrier protein] => 3-Oxotetradecanoyl-[acp]. Dodecanoyl-[acyl-carrier protein] + Malonyl-[acyl-carrier protein] <=> 3-Oxotetradecanoyl-[acp] + CO2 + Acyl-carrier protein (R04726, EC 2.3.1.179, 2.3.1.-). Catalysed by 3-oxoacyl-[acyl-carrier-protein] synthase II: fabF; fatty acid synthase, bacteria type: MPSYJ_26890.
22) 3-Oxotetradecanoyl-[acp] => (3R)-3-Hydroxytetradecanoyl-[acyl-carrier protein]. (3R)-3-Hydroxytetradecanoyl-[acyl-carrier protein] + NADP+ <=> 3-Oxotetradecanoyl-[acp] + NADPH + H+ (R04566, EC 1.1.1.100, 2.3.1.-). Catalysed by 3-oxoacyl-[acyl-carrier protein] reductase: fabG_1, MPSYJ_13650, MPSYJ_16010, MPSYJ_18910, MPSYJ_25970, MPSYJ_33780, fabG_4; fatty acid synthase, bacteria type: MPSYJ_26890.
23) (3R)-3-Hydroxytetradecanoyl-[acyl-carrier protein] => trans-Tetradec-2-enoyl-[acp]. (3R)-3-Hydroxytetradecanoyl-[acyl-carrier protein] <=> trans-Tetradec-2-enoyl-[acp] + H2O (R04568, EC 2.3.1.-). Catalysed by fatty acid synthase, bacteria type: MPSYJ_26890.
24) trans-Tetradec-2-enoyl-[acp] => Tetradecanoyl-[acp]. Tetradecanoyl-[acp] + NAD+ <=> trans-Tetradec-2-enoyl-[acp] + NADH + H+ (R04966, EC 2.3.1.-). Catalysed by fatty acid synthase, bacteria type: MPSYJ_26890.
25) Tetradecanoyl-[acp] + Malonyl-[acyl-carrier protein] => 3-Oxohexadecanoyl-[acp]. Tetradecanoyl-[acp] + Malonyl-[acyl-carrier protein] <=> 3-Oxohexadecanoyl-[acp] + CO2 + Acyl-carrier protein (R04968, EC 2.3.1.179, 2.3.1.-). Catalysed by 3-oxoacyl-[acyl-carrier-protein] synthase II: fabF; fatty acid synthase, bacteria type: MPSYJ_26890.
26) 3-Oxohexadecanoyl-[acp] => (3R)-3-Hydroxypalmitoyl-[acyl-carrier protein]. (3R)-3-Hydroxypalmitoyl-[acyl-carrier protein] + NADP+ <=> 3-Oxohexadecanoyl-[acp] + NADPH + H+ (R04543, EC 1.1.1.100, 2.3.1.-). Catalysed by 3-oxoacyl-[acyl-carrier protein] reductase: fabG_1, MPSYJ_13650, MPSYJ_16010, MPSYJ_18910, MPSYJ_25970, MPSYJ_33780, fabG_4; fatty acid synthase, bacteria type: MPSYJ_26890.
27) (3R)-3-Hydroxypalmitoyl-[acyl-carrier protein] => trans-Hexadec-2-enoyl-[acp]. (3R)-3-Hydroxypalmitoyl-[acyl-carrier protein] <=> trans-Hexadec-2-enoyl-[acp] + H2O (R04544, EC 2.3.1.-). Catalysed by fatty acid synthase, bacteria type: MPSYJ_26890.
28) trans-Hexadec-2-enoyl-[acp] => Hexadecanoyl-[acp]. Hexadecanoyl-[acp] + NAD+ <=> trans-Hexadec-2-enoyl-[acp] + NADH + H+ (R04969, EC 2.3.1.-). Catalysed by fatty acid synthase, bacteria type: MPSYJ_26890.

## Reaction sequence 2 (genes listed for only part of it)
1) Palmitoyl-CoA => trans-Hexadec-2-enoyl-CoA. Palmitoyl-CoA + FAD <=> trans-Hexadec-2-enoyl-CoA + FADH2 (R01279, EC 1.3.3.6, 1.3.8.7, 1.3.8.8). Catalysed by acyl-CoA oxidase: MPSYJ_29600; acyl-CoA dehydrogenase: acd (MPSYJ_06180), MPSYJ_07640, MPSYJ_11570, MPSYJ_20040, MPSYJ_26140, MPSYJ_26170, MPSYJ_26220, MPSYJ_28840, MPSYJ_41290, MPSYJ_47350, MPSYJ_47490; long-chain-acyl-CoA dehydrogenase: MPSYJ_22600, fadE20 (MPSYJ_42440).
2) trans-Hexadec-2-enoyl-CoA <=> (S)-3-Hydroxyhexadecanoyl-CoA. (S)-3-Hydroxyhexadecanoyl-CoA <=> trans-Hexadec-2-enoyl-CoA + H2O (R04738, EC 4.2.1.17). Catalysed by enoyl-CoA hydratase: MPSYJ_21720, MPSYJ_27270, echA12 (MPSYJ_39490), echA17 (MPSYJ_45700); 3-hydroxyacyl-CoA dehydrogenase / enoyl-CoA hydratase / 3-hydroxybutyryl-CoA epimerase: MPSYJ_18030.
3) (S)-3-Hydroxyhexadecanoyl-CoA <=> 3-Oxopalmitoyl-CoA. (S)-3-Hydroxyhexadecanoyl-CoA + NAD+ <=> 3-Oxopalmitoyl-CoA + NADH + H+ (R04737, EC 1.1.1.35). Catalysed by 3-hydroxyacyl-CoA dehydrogenase / enoyl-CoA hydratase / 3-hydroxybutyryl-CoA epimerase: MPSYJ_18030.
4) 3-Oxopalmitoyl-CoA <=> Tetradecanoyl-CoA + Acetyl-CoA. Tetradecanoyl-CoA + Acetyl-CoA <=> CoA + 3-Oxopalmitoyl-CoA (R03991, EC 2.3.1.16). Catalysed by acetyl-CoA acyltransferase: ltp1_1 (MPSYJ_09160), ltp1_2 (MPSYJ_21610), MPSYJ_22580, MPSYJ_26160, MPSYJ_40670, MPSYJ_46380.
5) Tetradecanoyl-CoA => trans-Tetradec-2-enoyl-CoA. Tetradecanoyl-CoA + FAD <=> trans-Tetradec-2-enoyl-CoA + FADH2 (R03990, EC 1.3.3.6, 1.3.8.7, 1.3.8.8). Catalysed by acyl-CoA oxidase: MPSYJ_29600; acyl-CoA dehydrogenase: acd, MPSYJ_07640, MPSYJ_11570, MPSYJ_20040, MPSYJ_26140, MPSYJ_26170, MPSYJ_26220, MPSYJ_28840, MPSYJ_41290, MPSYJ_47350, MPSYJ_47490; long-chain-acyl-CoA dehydrogenase: MPSYJ_22600, fadE20.
6) trans-Tetradec-2-enoyl-CoA <=> (S)-3-Hydroxytetradecanoyl-CoA. (S)-3-Hydroxytetradecanoyl-CoA <=> trans-Tetradec-2-enoyl-CoA + H2O (R04740, EC 4.2.1.17). Catalysed by enoyl-CoA hydratase: MPSYJ_21720, MPSYJ_27270, echA12, echA17; 3-hydroxyacyl-CoA dehydrogenase / enoyl-CoA hydratase / 3-hydroxybutyryl-CoA epimerase: MPSYJ_18030.
7) (S)-3-Hydroxytetradecanoyl-CoA <=> 3-Oxotetradecanoyl-CoA. (S)-3-Hydroxytetradecanoyl-CoA + NAD+ <=> 3-Oxotetradecanoyl-CoA + NADH (R04739, EC 1.1.1.35). Catalysed by 3-hydroxyacyl-CoA dehydrogenase / enoyl-CoA hydratase / 3-hydroxybutyryl-CoA epimerase: MPSYJ_18030.
8) 3-Oxotetradecanoyl-CoA <=> Lauroyl-CoA + Acetyl-CoA. Lauroyl-CoA + Acetyl-CoA <=> CoA + 3-Oxotetradecanoyl-CoA (R03858, EC 2.3.1.16). Catalysed by acetyl-CoA acyltransferase: ltp1_1, ltp1_2, MPSYJ_22580, MPSYJ_26160, MPSYJ_40670, MPSYJ_46380.
9) Lauroyl-CoA => 2-trans-Dodecenoyl-CoA. Lauroyl-CoA + FAD <=> 2-trans-Dodecenoyl-CoA + FADH2 (R03857, EC 1.3.3.6, 1.3.8.7, 1.3.8.8). Catalysed by acyl-CoA oxidase: MPSYJ_29600; acyl-CoA dehydrogenase: acd, MPSYJ_07640, MPSYJ_11570, MPSYJ_20040, MPSYJ_26140, MPSYJ_26170, MPSYJ_26220, MPSYJ_28840, MPSYJ_41290, MPSYJ_47350, MPSYJ_47490; long-chain-acyl-CoA dehydrogenase: MPSYJ_22600, fadE20.
10) 2-trans-Dodecenoyl-CoA <=> (S)-3-Hydroxydodecanoyl-CoA. (S)-3-Hydroxydodecanoyl-CoA <=> 2-trans-Dodecenoyl-CoA + H2O (R04170, EC 4.2.1.17). Catalysed by enoyl-CoA hydratase: MPSYJ_21720, MPSYJ_27270, echA12, echA17; 3-hydroxyacyl-CoA dehydrogenase / enoyl-CoA hydratase / 3-hydroxybutyryl-CoA epimerase: MPSYJ_18030.
11) (S)-3-Hydroxydodecanoyl-CoA <=> 3-Oxododecanoyl-CoA. (S)-3-Hydroxydodecanoyl-CoA + NAD+ <=> 3-Oxododecanoyl-CoA + NADH + H+ (R04741, EC 1.1.1.35). Catalysed by 3-hydroxyacyl-CoA dehydrogenase / enoyl-CoA hydratase / 3-hydroxybutyryl-CoA epimerase: MPSYJ_18030.
12) 3-Oxododecanoyl-CoA <=> Decanoyl-CoA + Acetyl-CoA. Decanoyl-CoA + Acetyl-CoA <=> CoA + 3-Oxododecanoyl-CoA (R04742, EC 2.3.1.16). Catalysed by acetyl-CoA acyltransferase: ltp1_1, ltp1_2, MPSYJ_22580, MPSYJ_26160, MPSYJ_40670, MPSYJ_46380.
13) Decanoyl-CoA => trans-Dec-2-enoyl-CoA. Decanoyl-CoA + FAD <=> trans-Dec-2-enoyl-CoA + FADH2 (R04754, EC 1.3.3.6, 1.3.8.7, 1.3.8.8). Catalysed by acyl-CoA oxidase: MPSYJ_29600; acyl-CoA dehydrogenase: acd, MPSYJ_07640, MPSYJ_11570, MPSYJ_20040, MPSYJ_26140, MPSYJ_26170, MPSYJ_26220, MPSYJ_28840, MPSYJ_41290, MPSYJ_47350, MPSYJ_47490; long-chain-acyl-CoA dehydrogenase: MPSYJ_22600, fadE20.
14) trans-Dec-2-enoyl-CoA <=> (S)-Hydroxydecanoyl-CoA. (S)-Hydroxydecanoyl-CoA <=> trans-Dec-2-enoyl-CoA + H2O (R04744, EC 4.2.1.17). Catalysed by enoyl-CoA hydratase: MPSYJ_21720, MPSYJ_27270, echA12, echA17; 3-hydroxyacyl-CoA dehydrogenase / enoyl-CoA hydratase / 3-hydroxybutyryl-CoA epimerase: MPSYJ_18030.
15) (S)-Hydroxydecanoyl-CoA <=> 3-Oxodecanoyl-CoA. Reaction R04743. No gene is listed for this step.
16) 3-Oxodecanoyl-CoA <=> Octanoyl-CoA + Acetyl-CoA. Octanoyl-CoA + Acetyl-CoA <=> CoA + 3-Oxodecanoyl-CoA (R03778, EC 2.3.1.16). Catalysed by acetyl-CoA acyltransferase: ltp1_1, ltp1_2, MPSYJ_22580, MPSYJ_26160, MPSYJ_40670, MPSYJ_46380.
17) Octanoyl-CoA => trans-Oct-2-enoyl-CoA. Octanoyl-CoA + FAD <=> trans-Oct-2-enoyl-CoA + FADH2 (R03777, EC 1.3.3.6, 1.3.8.7, 1.3.8.8). Catalysed by acyl-CoA oxidase: MPSYJ_29600; acyl-CoA dehydrogenase: acd, MPSYJ_07640, MPSYJ_11570, MPSYJ_20040, MPSYJ_26140, MPSYJ_26170, MPSYJ_26220, MPSYJ_28840, MPSYJ_41290, MPSYJ_47350, MPSYJ_47490; long-chain-acyl-CoA dehydrogenase: MPSYJ_22600, fadE20.
18) trans-Oct-2-enoyl-CoA <=> (S)-3-Hydroxyoctanoyl-CoA. (S)-3-Hydroxyoctanoyl-CoA <=> trans-Oct-2-enoyl-CoA + H2O (R04746, EC 4.2.1.17). Catalysed by enoyl-CoA hydratase: MPSYJ_21720, MPSYJ_27270, echA12, echA17; 3-hydroxyacyl-CoA dehydrogenase / enoyl-CoA hydratase / 3-hydroxybutyryl-CoA epimerase: MPSYJ_18030.
19) (S)-3-Hydroxyoctanoyl-CoA <=> 3-Oxooctanoyl-CoA. (S)-3-Hydroxyoctanoyl-CoA + NAD+ <=> 3-Oxooctanoyl-CoA + NADH + H+ (R04745, EC 1.1.1.35). Catalysed by 3-hydroxyacyl-CoA dehydrogenase / enoyl-CoA hydratase / 3-hydroxybutyryl-CoA epimerase: MPSYJ_18030.
20) 3-Oxooctanoyl-CoA <=> Hexanoyl-CoA + Acetyl-CoA. Hexanoyl-CoA + Acetyl-CoA <=> CoA + 3-Oxooctanoyl-CoA (R04747, EC 2.3.1.16). Catalysed by acetyl-CoA acyltransferase: ltp1_1, ltp1_2, MPSYJ_22580, MPSYJ_26160, MPSYJ_40670, MPSYJ_46380.
21) Hexanoyl-CoA => trans-Hex-2-enoyl-CoA. Hexanoyl-CoA + FAD <=> trans-Hex-2-enoyl-CoA + FADH2 (R04751, EC 1.3.3.6, 1.3.8.7, 1.3.8.8). Catalysed by acyl-CoA oxidase: MPSYJ_29600; acyl-CoA dehydrogenase: acd, MPSYJ_07640, MPSYJ_11570, MPSYJ_20040, MPSYJ_26140, MPSYJ_26170, MPSYJ_26220, MPSYJ_28840, MPSYJ_41290, MPSYJ_47350, MPSYJ_47490; long-chain-acyl-CoA dehydrogenase: MPSYJ_22600, fadE20.
22) trans-Hex-2-enoyl-CoA <=> (S)-Hydroxyhexanoyl-CoA. (S)-Hydroxyhexanoyl-CoA <=> trans-Hex-2-enoyl-CoA + H2O (R04749, EC 4.2.1.17). Catalysed by enoyl-CoA hydratase: MPSYJ_21720, MPSYJ_27270, echA12, echA17; 3-hydroxyacyl-CoA dehydrogenase / enoyl-CoA hydratase / 3-hydroxybutyryl-CoA epimerase: MPSYJ_18030.
23) (S)-Hydroxyhexanoyl-CoA <=> 3-Oxohexanoyl-CoA. (S)-Hydroxyhexanoyl-CoA + NAD+ <=> 3-Oxohexanoyl-CoA + NADH + H+ (R04748, EC 1.1.1.35). Catalysed by 3-hydroxyacyl-CoA dehydrogenase / enoyl-CoA hydratase / 3-hydroxybutyryl-CoA epimerase: MPSYJ_18030.
24) 3-Oxohexanoyl-CoA <=> Butanoyl-CoA + Acetyl-CoA. Acetyl-CoA + Butanoyl-CoA <=> CoA + 3-Oxohexanoyl-CoA (R01177, EC 2.3.1.16, 2.3.1.9). Catalysed by acetyl-CoA C-acetyltransferase: MPSYJ_06280, fadA6 (MPSYJ_16030), MPSYJ_16150, MPSYJ_16430, MPSYJ_18020, MPSYJ_19250, MPSYJ_19830, MPSYJ_21760, MPSYJ_25160, MPSYJ_26550, MPSYJ_35960, MPSYJ_46410, MPSYJ_49170; acetyl-CoA acyltransferase: ltp1_1, ltp1_2, MPSYJ_22580, MPSYJ_26160, MPSYJ_40670, MPSYJ_46380.
25) Butanoyl-CoA <=> Crotonoyl-CoA. Butanoyl-CoA + FAD <=> FADH2 + Crotonoyl-CoA (R01175, EC 1.3.3.6, 1.3.8.7). Catalysed by acyl-CoA oxidase: MPSYJ_29600; acyl-CoA dehydrogenase: acd, MPSYJ_07640, MPSYJ_11570, MPSYJ_20040, MPSYJ_26140, MPSYJ_26170, MPSYJ_26220, MPSYJ_28840, MPSYJ_41290, MPSYJ_47350, MPSYJ_47490.
26) Crotonoyl-CoA <=> (S)-3-Hydroxybutanoyl-CoA. (S)-3-Hydroxybutanoyl-CoA <=> Crotonoyl-CoA + H2O (R03026, EC 4.2.1.17). Catalysed by enoyl-CoA hydratase: MPSYJ_21720, MPSYJ_27270, echA12, echA17; 3-hydroxyacyl-CoA dehydrogenase / enoyl-CoA hydratase / 3-hydroxybutyryl-CoA epimerase: MPSYJ_18030.
27) (S)-3-Hydroxybutanoyl-CoA <=> Acetoacetyl-CoA. (S)-3-Hydroxybutanoyl-CoA + NAD+ <=> Acetoacetyl-CoA + NADH + H+ (R01975, EC 1.1.1.35). Catalysed by 3-hydroxyacyl-CoA dehydrogenase / enoyl-CoA hydratase / 3-hydroxybutyryl-CoA epimerase: MPSYJ_18030.
28) Acetoacetyl-CoA <=> Acetyl-CoA. 2 Acetyl-CoA <=> CoA + Acetoacetyl-CoA (R00238, EC 2.3.1.16, 2.3.1.9). Catalysed by acetyl-CoA C-acetyltransferase: MPSYJ_06280, fadA6, MPSYJ_16150, MPSYJ_16430, MPSYJ_18020, MPSYJ_19250, MPSYJ_19830, MPSYJ_21760, MPSYJ_25160, MPSYJ_26550, MPSYJ_35960, MPSYJ_46410, MPSYJ_49170; acetyl-CoA acyltransferase: ltp1_1, ltp1_2, MPSYJ_22580, MPSYJ_26160, MPSYJ_40670, MPSYJ_46380.

## Reaction sequence 3
1) Acetyl-CoA => Malonyl-CoA. ATP + Acetyl-CoA + HCO3- <=> ADP + Orthophosphate + Malonyl-CoA (R00742, EC 6.4.1.2). Catalysed by acetyl-CoA carboxylase biotin carboxyl carrier protein: MPSYJ_49220; acetyl-CoA/propionyl-CoA/long-chain acyl-CoA carboxylase, biotin carboxylase, biotin carboxyl carrier protein: MPSYJ_50550; acetyl-CoA/propionyl-CoA carboxylase carboxyl transferase subunit: MPSYJ_30170.
2) Malonyl-CoA => Malonyl-[acyl-carrier protein]. Malonyl-CoA + Acyl-carrier protein <=> CoA + Malonyl-[acyl-carrier protein] (R01626, EC 2.3.1.39, 2.3.1.-). Catalysed by [acyl-carrier-protein] S-malonyltransferase: MPSYJ_30210, MPSYJ_54240; fatty acid synthase, bacteria type: MPSYJ_26890.
3) From the substrate of step 1: Acetyl-CoA => Acetyl-[acyl-carrier protein]. Acetyl-CoA + Acyl-carrier protein <=> CoA + Acetyl-[acyl-carrier protein] (R01624, EC 2.3.1.-). Catalysed by fatty acid synthase, bacteria type: MPSYJ_26890.
4) Acetyl-[acyl-carrier protein] + Malonyl-[acyl-carrier protein] => Acetoacetyl-[acp]. Reaction R04355 (fabF, MPSYJ_26890), as in step 1 of reaction sequence 1.
* Alternative to steps 3-4: Acetyl-CoA + Malonyl-[acyl-carrier protein] => Acetoacetyl-[acp]. Acetyl-CoA + Malonyl-[acyl-carrier protein] <=> Acetoacetyl-[acp] + CoA + CO2 (R10707, EC 2.3.1.180). Catalysed by 3-oxoacyl-[acyl-carrier-protein] synthase III: fabH3 (MPSYJ_18900), MPSYJ_53390.

## Further reactions
* (6Z,9Z,12Z,15Z,18Z,21Z)-Tetracosahexaenoyl-CoA => (2E,6Z,9Z,12Z,15Z,18Z,21Z)-Tetracosaheptaenoyl-CoA. (6Z,9Z,12Z,15Z,18Z,21Z)-Tetracosahexaenoyl-CoA + Oxygen <=> (2E,6Z,9Z,12Z,15Z,18Z,21Z)-Tetracosaheptaenoyl-CoA + Hydrogen peroxide (R07934, EC 1.3.3.6). Catalysed by acyl-CoA oxidase: MPSYJ_29600.
* (6Z,9Z,12Z,15Z,18Z)-Tetracosapentaenoyl-CoA => (2E,6Z,9Z,12Z,15Z,18Z)-Tetracosahexaenoyl-CoA. (6Z,9Z,12Z,15Z,18Z)-Tetracosapentaenoyl-CoA + Oxygen <=> (2E,6Z,9Z,12Z,15Z,18Z)-Tetracosahexaenoyl-CoA + Hydrogen peroxide (R07950, EC 1.3.3.6). Catalysed by acyl-CoA oxidase: MPSYJ_29600.
* Hexadecanoic acid => Palmitoyl-CoA. ATP + Hexadecanoic acid + CoA <=> AMP + Palmitoyl-CoA + Diphosphate (R01280, EC 6.2.1.3). Catalysed by long-chain-fatty-acid---CoA ligase: MPSYJ_18080, MPSYJ_25640, MPSYJ_31110, MPSYJ_51390.
* Hexadecanoyl-[acp] => 3-Oxostearoyl-[acp]. Hexadecanoyl-[acp] + Malonyl-[acyl-carrier protein] <=> 3-Oxostearoyl-[acp] + Acyl-carrier protein + CO2 (R07762, EC 2.3.1.179, 2.3.1.-). Catalysed by 3-oxoacyl-[acyl-carrier-protein] synthase II: fabF; fatty acid synthase, bacteria type: MPSYJ_26890.
* 3-Oxostearoyl-[acp] => (3R)-3-Hydroxyoctadecanoyl-[acyl-carrier protein]. 3-Oxostearoyl-[acp] + NADPH + H+ <=> (3R)-3-Hydroxyoctadecanoyl-[acyl-carrier protein] + NADP+ (R07763, EC 1.1.1.100, 2.3.1.-). Catalysed by 3-oxoacyl-[acyl-carrier protein] reductase: fabG_1, MPSYJ_13650, MPSYJ_16010, MPSYJ_18910, MPSYJ_25970, MPSYJ_33780, fabG_4; fatty acid synthase, bacteria type: MPSYJ_26890.
* (3R)-3-Hydroxyoctadecanoyl-[acyl-carrier protein] => (2E)-Octadecenoyl-[acp]. (3R)-3-Hydroxyoctadecanoyl-[acyl-carrier protein] <=> (2E)-Octadecenoyl-[acp] + H2O (R07764, EC 2.3.1.-). Catalysed by fatty acid synthase, bacteria type: MPSYJ_26890.
* (2E)-Octadecenoyl-[acp] => Octadecanoyl-[acyl-carrier protein]. (2E)-Octadecenoyl-[acp] + NADH + H+ <=> Octadecanoyl-[acyl-carrier protein] + NAD+ (R07765, EC 2.3.1.-). Catalysed by fatty acid synthase, bacteria type: MPSYJ_26890.
* Links Octadecanoyl-[acyl-carrier protein] and Oleoyl-[acyl-carrier protein]. Octadecanoyl-[acyl-carrier protein] + 2 Reduced ferredoxin + Oxygen + 2 H+ <=> Oleoyl-[acyl-carrier protein] + 2 Oxidized ferredoxin + 2 H2O (R03370, EC 1.14.19.2). Catalysed by acyl-[acyl-carrier protein] desaturase: MPSYJ_17820; acyl-[acyl-carrier protein] desaturase: MPSYJ_21990.
* Hexadecanoyl-[acp] => Palmitoyl-CoA. Hexadecanoyl-[acp] + CoA <=> Palmitoyl-CoA + Acyl-carrier protein (R10700, EC 2.3.1.-). Catalysed by fatty acid synthase, bacteria type: MPSYJ_26890.
* Links Stearoyl-CoA and Oleoyl-CoA. Stearoyl-CoA + NADPH + H+ + Oxygen <=> Oleoyl-CoA + NADP+ + 2 H2O (R12048, EC 1.14.19.-). Catalysed by NADPH-dependent stearoyl-CoA 9-desaturase: MPSYJ_00770, MPSYJ_00970, MPSYJ_47140, MPSYJ_49350, MPSYJ_50940, MPSYJ_51860; stearoyl-CoA 9-desaturase NADPH oxidoreductase: MPSYJ_47130, MPSYJ_49360, MPSYJ_50950, MPSYJ_51870.

The pathway described above: Fatty acid metabolism - Mycolicibacterium psychrotolerans
KEGG pathway mpsc01212
Class: Pathway map

## Modules complete in this genome
* beta-Oxidation, acyl-CoA synthesis (M00086)
* Fatty acid biosynthesis, initiation (M00082)
* Fatty acid biosynthesis, elongation (M00083)
* beta-Oxidation (M00087)

## Related pathways
* Citrate cycle (TCA cycle)
